AGORA 1.03 Actinomyces viscosus C505: Pyruvate metabolism
Organism: Actinomyces viscosus C505
17 reactions and 20 genes.

- CO2 + NADH + Succinyl-CoA -> 2-Oxoglutarate + CoA + NAD+ in the cytosol. 2-Oxogluterate synthase, encoded by 562973.4.peg.359.
- D-Glyceraldehyde + H+ + NADH <-> Glycerol + NAD+ in the cytosol. alcohol dehydrogenase (glycerol) (EC 1.1.1.21, 1.1.1.72), encoded by g.2332.peg.1236.
- glycerone + Phosphoenolpyruvate -> Dihydroxyacetone phosphate + pyruvate in the cytosol. Dihydroxyacetone phosphotransferase (EC 2.7.1.121), encoded by g.2332.peg.1860 or g.2332.peg.1860 or (g.2332.peg.1993 or g.2332.peg.711) or g.2332.peg.1732.
- (R)-lactate + NAD+ <-> H+ + NADH + pyruvate in the cytosol. D-Lactate Dehydrogenase (EC 1.1.1.28), no gene assigned.
- 2 Ferricytochrome c + (S)-lactate <-> 2 Ferrocytochrome C + 2 H+ + pyruvate in the cytosol. L-Lactate dehydrogenase, reversible, encoded by g.2332.peg.1256 or g.2332.peg.1083.
- CoA + pyruvate -> Acetyl-CoA + Formate in the cytosol. pyruvate formate lyase (EC 2.3.1.54), encoded by (g.2332.peg.777 or g.2332.peg.614) or g.2332.peg.613.
- Acetyl-CoA + Carboxybiotin-carboxyl-carrier protein -> Holocarboxylase (biotin covalent bound to Lys residue of apoC) + Malonyl-CoA in the cytosol. Acetyl-CoA:carbon-dioxide ligase (ADP-forming), encoded by g.2332.peg.718 and g.2332.peg.718.
- Acetyl-CoA + phosphate <-> Acetyl phosphate + CoA in the cytosol. phosphotransacetylase (EC 2.3.1.8), encoded by g.2332.peg.1407.
- acetate + ATP <-> Acetyl phosphate + ADP in the cytosol. acetate kinase (EC 2.7.2.1, 2.7.2.15), encoded by g.2332.peg.1496.
- Acetyl phosphate + H2O -> acetate + H+ + phosphate in the cytosol. acylphosphatase (2) (EC 3.6.1.7), encoded by g.2332.peg.1091.
- acetate + Diphosphate -> Acetyl phosphate + phosphate in the cytosol. Pyrophosphate:acetate phosphotransferase, encoded by g.2332.peg.252.
- H2O + pyruvate + Ubiquinone-8 -> acetate + CO2 + Ubiquinol-8 in the cytosol. pyruvate oxidase, encoded by g.2332.peg.897.
- H2O + (R)-S-lactoylglutathionate(1-) -> Reduced glutathione + H+ + (R)-lactate in the cytosol. Hydroxyacylglutathione Hydrolase (EC 3.1.2.6), encoded by g.2332.peg.164.
- (S)-lactate -> acetaldehyde + Formate in the cytosol. S lactate acetaldehyde lyase formate forming, irreversible, encoded by g.2332.peg.1609.
- (S)-lactate + Ubiquinone-8 -> pyruvate + Ubiquinol-8 in the cytosol. L-Lactate dehydrogenase (ubiquinone) (EC 1.1.2.3), encoded by g.2332.peg.1256 or g.2332.peg.1083.
- (S)-lactate + Menaquinone 8 -> Menaquinol 8 + pyruvate in the cytosol. L-Lactate dehydrogenase (menaquinone) (EC 1.1.2.3), encoded by g.2332.peg.1083 or g.2332.peg.1256.
- (S)-malate(2-) + NADP+ -> CO2 + NADPH + pyruvate in the cytosol. Malic Enzyme (NADP) (EC 1.1.1.40), encoded by g.2332.peg.1193.